Butanoate metabolism in Desulfurococcus kamchatkensis (strain 1221n / DSM 18924)
Subsystem of Path2Models BMID000000141539, a genome-scale metabolic model of Desulfurococcus kamchatkensis (strain 1221n / DSM 18924). It holds 10 reactions and 18 genes.
The model assigns no subsystems; reactions are grouped by the KEGG pathway of their KEGG reaction, so a group may be only a fragment of its pathway. Arrows are two-way because the pipeline did not curate directions.

1. acetyl-CoA:acetoacetyl-CoA C-acetyltransferase (thioester-hydrolysing, carboxymethyl-forming) (MNXR2982_i), EC 2.3.3.10, 4.1.3.5
   H(+) + CoA + (3S)-3-hydroxy-3-methylglutaryl-CoA(5-) ⇌ acetoacetyl-CoA(4-) + H2O + acetyl-CoA(4-)  (intracellular)
   Genes: DKAM_RS01850

2. Acetyl-CoA:acetyl-CoA C-acetyltransferase (MNXR341_i), EC 2.3.1.16, 2.3.1.9
   CoA + acetoacetyl-CoA(4-) ⇌ 2 acetyl-CoA(4-)  (intracellular)
   Genes: DKAM_RS03155

3. pyruvate:ferredoxin 2-oxidoreductase (CoA-acetylating) (MNXR56605_i), EC 1.2.7.-, 1.2.7.1
   H(+) + CO(2) + reduced ferredoxin + acetyl-CoA(4-) ⇌ CoA + oxidized ferredoxin + pyruvate  (intracellular)
   Genes: DKAM_RS02745 or porA or DKAM_RS02755 or DKAM_RS02760 or DKAM_RS05755 or DKAM_RS05760 or DKAM_RS05765 or DKAM_RS05770 or lpdA or MetaCyc_GHYH_585_MONOMER or MetaCyc_GHYH_586_MONOMER or MetaCyc_GHYH_587_MONOMER or MetaCyc_GHYH_588_MONOMER

4. 4-aminobutyrate transaminase (pyruvate dependent) (MNXR22781_i), EC 2.6.1.-, 2.6.1.96
   4-oxobutanoate + L-alanine zwitterion ⇌ 4-aminobutanoate + pyruvate  (intracellular)
   Genes: DKAM_RS00595 or DKAM_RS06735

5. 4-aminobutanoate:2-oxoglutarate aminotransferase (MNXR30569_i), EC 2.6.1.19
   4-oxobutanoate + L-glutamate ⇌ 4-aminobutanoate + 2-oxoglutarate  (intracellular)
   Genes: DKAM_RS00595 or DKAM_RS06735 or MetaCyc_GHYH_128_MONOMER

6. Acetyl-CoA:formate C-acetyltransferase (MNXR4175_i), EC 1.97.1.4, 2.3.1.54
   CoA + pyruvate ⇌ acetyl-CoA(4-) + formate  (intracellular)
   Genes: lpdA or DKAM_RS02745 or porA or DKAM_RS02755 or DKAM_RS02760 or DKAM_RS05755 or DKAM_RS05760 or DKAM_RS05765 or DKAM_RS05770

7. Butanoyl-CoA:acetate CoA-transferase (MNXR980_i), EC 2.8.3.8
   acetyl-CoA(4-) + butyrate ⇌ butanoyl-CoA + acetate  (intracellular)

8. R03545 (MNXR5472_i), EC 1.1.1.-
   H(+) + butanal + NADPH ⇌ butan-1-ol + NADP(+)  (intracellular)

9. R03544 (MNXR15352_i), EC 1.1.1.-
   H(+) + NADH(2-) + butanal ⇌ butan-1-ol + NAD(+)  (intracellular)

10. (3R)-3-Hydroxybutanoyl-CoA hydro-lyase (MNXR154_i), EC 1.1.1.36, 4.2.1.55
   H2O + crotonoyl-CoA(4-) ⇌ (R)-3-hydroxybutanoyl-CoA(4-)  (intracellular)

Genes: DKAM_RS02745, porA, DKAM_RS02755, DKAM_RS02760, DKAM_RS05755, DKAM_RS05760, DKAM_RS05765, DKAM_RS05770, lpdA, MetaCyc_GHYH_585_MONOMER, MetaCyc_GHYH_586_MONOMER, MetaCyc_GHYH_587_MONOMER, MetaCyc_GHYH_588_MONOMER, DKAM_RS03155, DKAM_RS01850, DKAM_RS00595, DKAM_RS06735, MetaCyc_GHYH_128_MONOMER